One subsystem of AGORA2 Acinetobacter baumannii AC30, a genome-scale metabolic model of Acinetobacter baumannii AC30, version 2.01: 182 reactions and 24 genes (part 2 of 2).

98. isotetradecanoyl-Phosphatidylglycerophosphate phosphohydrolase, EC 3.1.3.27
   H2O + Phosphatidylglycerophosphate (12-methyltridecanoyl, iso-C14) → Phosphatidylglycerol (12-methyltridecanoyl, iso-C14) + phosphate  (cytosol)
   Genes: Acinetobacter_baumannii_AC30__.RAST.CDS.71
   MetaNetX MNXR28724

99. isotetradecanoyl-CDPdiacylglycerol-serine O-phosphatidyltransferase, EC 2.7.8.8
   CDP-1,2-diisotetradecanoylglycerol (12-methyl-tridecanoyl, iso-C14) + L-serine → CMP + H+ + Phosphatidylserine (12-methyl-tridecanoyl, iso-C14)  (cytosol)
   Genes: Acinetobacter_baumannii_AC30__.RAST.CDS.3116
   MetaNetX MNXR28685

100. isotetradecanoyl-phosphatidylserine decarboxylase, EC 4.1.1.65
   H+ + Phosphatidylserine (12-methyl-tridecanoyl, iso-C14) → CO2 + Phosphatidylethanolamine (12-methyl-tridecanoyl, iso-C14)  (cytosol)
   Genes: Acinetobacter_baumannii_AC30__.RAST.CDS.83
   MetaNetX MNXR28691

101. isopentadecanoyl-glycerol-3-phosphate O-acyltransferase, EC 2.3.1.15
   Glycerol 3-phosphate + H+ + fa3coa,Iso-C15:0 CoA Isopentadecanoyl-CoA → 1-isopentadecanoyl-sn-glycerol 3-phosphate (13-methyl-tetradecanoyl, iso-C15) + CoA  (cytosol)
   Genes: Acinetobacter_baumannii_AC30__.RAST.CDS.2117
   MetaNetX MNXR28665

102. isopentadecanoyl-1-acylglycerol-3-phosphate O-acyltransferase, EC 2.3.1.51
   1-isopentadecanoyl-sn-glycerol 3-phosphate (13-methyl-tetradecanoyl, iso-C15) + fa3coa,Iso-C15:0 CoA Isopentadecanoyl-CoA → CoA + H+ + 1,2-diisopentadecanoyl-sn-glycerol 3-phosphate (13-methyl-tetradecanoyl, iso-C15)  (cytosol)
   Genes: Acinetobacter_baumannii_AC30__.RAST.CDS.3144 or Acinetobacter_baumannii_AC30__.RAST.CDS.3270
   MetaNetX MNXR28674

103. isopentadecanoyl-phosphatidate cytidylyltransferase, EC 2.7.7.41
   CTP + H+ + 1,2-diisopentadecanoyl-sn-glycerol 3-phosphate (13-methyl-tetradecanoyl, iso-C15) → CDP-1,2-diisopentadecanoylglycerol (13-methyl-tetradecanoyl, iso-C15) + Diphosphate  (cytosol)
   Genes: Acinetobacter_baumannii_AC30__.RAST.CDS.1225
   MetaNetX MNXR80504

104. isopentadecanoyl-CDPdiacylglycerolsn-glycerol-3-phosphate 3-phosphatidyltransferase, EC 2.7.8.5
   CDP-1,2-diisopentadecanoylglycerol (13-methyl-tetradecanoyl, iso-C15) + Glycerol 3-phosphate → CMP + H+ + Phosphatidylglycerophosphate (13-methyltetradecanoyl, iso-C15)  (cytosol)
   Genes: Acinetobacter_baumannii_AC30__.RAST.CDS.1732
   MetaNetX MNXR28719

105. isopentadecanoyl-Phosphatidylglycerophosphate phosphohydrolase, EC 3.1.3.27
   H2O + Phosphatidylglycerophosphate (13-methyltetradecanoyl, iso-C15) → Phosphatidylglycerol (13-methyltetradecanoyl, iso-C15) + phosphate  (cytosol)
   Genes: Acinetobacter_baumannii_AC30__.RAST.CDS.71
   MetaNetX MNXR28725

106. isopentadecanoyl-CDPdiacylglycerol-serine O-phosphatidyltransferase, EC 2.7.8.8
   CDP-1,2-diisopentadecanoylglycerol (13-methyl-tetradecanoyl, iso-C15) + L-serine → CMP + H+ + Phosphatidylserine (13-methyl-tetradecanoyl, iso-C15)  (cytosol)
   Genes: Acinetobacter_baumannii_AC30__.RAST.CDS.3116
   MetaNetX MNXR28686

107. isopentadecanoyl-phosphatidylserine decarboxylase, EC 4.1.1.65
   H+ + Phosphatidylserine (13-methyl-tetradecanoyl, iso-C15) → CO2 + Phosphatidylethanolamine (13-methyl-tetradecanoyl, iso-C15)  (cytosol)
   Genes: Acinetobacter_baumannii_AC30__.RAST.CDS.83
   MetaNetX MNXR28692

108. isohexadecanoyl-glycerol-3-phosphate O-acyltransferase, EC 2.3.1.15
   Glycerol 3-phosphate + H+ + fa6coa,Iso-C16:0 CoA Isohexadecanoyl-CoA → 1-isohexadecanoyl-sn-glycerol 3-phosphate (14-methyl-pentadecanoyl, iso-C16) + CoA  (cytosol)
   Genes: Acinetobacter_baumannii_AC30__.RAST.CDS.2117
   MetaNetX MNXR28667

109. isohexadecanoyl-1-acylglycerol-3-phosphate O-acyltransferase, EC 2.3.1.51
   1-isohexadecanoyl-sn-glycerol 3-phosphate (14-methyl-pentadecanoyl, iso-C16) + fa6coa,Iso-C16:0 CoA Isohexadecanoyl-CoA → CoA + H+ + 1,2-diisohexadecanoyl-sn-glycerol 3-phosphate (14-methyl-pentadecanoyl, iso-C16)  (cytosol)
   Genes: Acinetobacter_baumannii_AC30__.RAST.CDS.3270 or Acinetobacter_baumannii_AC30__.RAST.CDS.3144
   MetaNetX MNXR28676

110. isohexadecanoyl-phosphatidate cytidylyltransferase, EC 2.7.7.41
   CTP + H+ + 1,2-diisohexadecanoyl-sn-glycerol 3-phosphate (14-methyl-pentadecanoyl, iso-C16) → CDP-1,2-diisohexadecanoylglycerol (14-methyl-pentadecanoyl, iso-C16) + Diphosphate  (cytosol)
   Genes: Acinetobacter_baumannii_AC30__.RAST.CDS.1225
   MetaNetX MNXR80506

111. isohexadecanoyl-CDPdiacylglycerolsn-glycerol-3-phosphate 3-phosphatidyltransferase, EC 2.7.8.5
   CDP-1,2-diisohexadecanoylglycerol (14-methyl-pentadecanoyl, iso-C16) + Glycerol 3-phosphate → CMP + H+ + Phosphatidylglycerophosphate (14-methylpentadecanoyl, iso-C16)  (cytosol)
   Genes: Acinetobacter_baumannii_AC30__.RAST.CDS.1732
   MetaNetX MNXR28721

112. isohexadecanoyl-Phosphatidylglycerophosphate phosphohydrolase, EC 3.1.3.27
   H2O + Phosphatidylglycerophosphate (14-methylpentadecanoyl, iso-C16) → Phosphatidylglycerol (14-methylpentadecanoyl, iso-C16) + phosphate  (cytosol)
   Genes: Acinetobacter_baumannii_AC30__.RAST.CDS.71
   MetaNetX MNXR28727

113. isohexadecanoyl-CDPdiacylglycerol-serine O-phosphatidyltransferase, EC 2.7.8.8
   CDP-1,2-diisohexadecanoylglycerol (14-methyl-pentadecanoyl, iso-C16) + L-serine → CMP + H+ + Phosphatidylserine (14-methyl-pentadecanoyl, iso-C16)  (cytosol)
   Genes: Acinetobacter_baumannii_AC30__.RAST.CDS.3116
   MetaNetX MNXR28688

114. isohexadecanoyl-phosphatidylserine decarboxylase, EC 4.1.1.65
   H+ + Phosphatidylserine (14-methyl-pentadecanoyl, iso-C16) → CO2 + Phosphatidylethanolamine (14-methyl-pentadecanoyl, iso-C16)  (cytosol)
   Genes: Acinetobacter_baumannii_AC30__.RAST.CDS.83
   MetaNetX MNXR28694

115. isoheptadecanoyl-glycerol-3-phosphate O-acyltransferase, EC 2.3.1.15
   Glycerol 3-phosphate + fa11coa, Iso-C17:0 CoA Isoheptadecanoyl-CoA → 1-isoheptadecanoyl-sn-glycerol 3-phosphate (15-methyl-hexadecanoyl, iso-C17) + CoA  (cytosol)
   Genes: Acinetobacter_baumannii_AC30__.RAST.CDS.2117
   MetaNetX MNXR28662

116. isoheptadecanoyl-1-acylglycerol-3-phosphate O-acyltransferase, EC 2.3.1.51
   1-isoheptadecanoyl-sn-glycerol 3-phosphate (15-methyl-hexadecanoyl, iso-C17) + fa11coa, Iso-C17:0 CoA Isoheptadecanoyl-CoA → CoA + 1,2-diisoheptadecanoyl-sn-glycerol 3-phosphate (15-methyl-hexadecanoyl, iso-C17)  (cytosol)
   Genes: Acinetobacter_baumannii_AC30__.RAST.CDS.3270 or Acinetobacter_baumannii_AC30__.RAST.CDS.3144
   MetaNetX MNXR28672

117. isoheptadecanoyl-phosphatidate cytidylyltransferase, EC 2.7.7.41
   CTP + H+ + 1,2-diisoheptadecanoyl-sn-glycerol 3-phosphate (15-methyl-hexadecanoyl, iso-C17) → CDP-1,2-diisoheptadecanoylglycerol (15-methyl-hexadecanoyl, iso-C17) + Diphosphate  (cytosol)
   Genes: Acinetobacter_baumannii_AC30__.RAST.CDS.1225
   MetaNetX MNXR80501

118. isoheptadecanoyl-CDPdiacylglycerolsn-glycerol-3-phosphate 3-phosphatidyltransferase, EC 2.7.8.5
   CDP-1,2-diisoheptadecanoylglycerol (15-methyl-hexadecanoyl, iso-C17) + Glycerol 3-phosphate → CMP + H+ + Phosphatidylglycerophosphate (15-methyl-hexadecanoyl, iso-C17)  (cytosol)
   Genes: Acinetobacter_baumannii_AC30__.RAST.CDS.1732
   MetaNetX MNXR28716

119. isoheptadecanoyl-Phosphatidylglycerophosphate phosphohydrolase, EC 3.1.3.27
   H2O + Phosphatidylglycerophosphate (15-methyl-hexadecanoyl, iso-C17) → Phosphatidylglycerol (15-methyl-hexadecanoyl, iso-C17) + phosphate  (cytosol)
   Genes: Acinetobacter_baumannii_AC30__.RAST.CDS.71
   MetaNetX MNXR28722

120. isoheptadecanoyl-CDPdiacylglycerol-serine O-phosphatidyltransferase, EC 2.7.8.8
   CDP-1,2-diisoheptadecanoylglycerol (15-methyl-hexadecanoyl, iso-C17) + L-serine → CMP + H+ + Phosphatidylserine (15-methyl-hexadecanoyl, iso-C17)  (cytosol)
   Genes: Acinetobacter_baumannii_AC30__.RAST.CDS.3116
   MetaNetX MNXR28683

121. isoheptadecanoyl-phosphatidylserine decarboxylase, EC 4.1.1.65
   H+ + Phosphatidylserine (15-methyl-hexadecanoyl, iso-C17) → CO2 + Phosphatidylethanolamine (15-methyl-hexadecanoyl, iso-C17)  (cytosol)
   Genes: Acinetobacter_baumannii_AC30__.RAST.CDS.83
   MetaNetX MNXR28689

122. Glycerol-3-Phosphate Dehydrogenase (NAD), EC 1.1.1.94
   Glycerol 3-phosphate + NAD+ ⇌ Dihydroxyacetone phosphate + H+ + NADH  (cytosol)
   Genes: Acinetobacter_baumannii_AC30__.RAST.CDS.1379
   MetaNetX MNXR2438

123. Alkaline Phosphatase, EC 3.1.3.1
   Dihydroxyacetone phosphate + H2O → glycerone + phosphate  (cytosol)
   Genes: Acinetobacter_baumannii_AC30__.RAST.CDS.431
   MetaNetX MNXR662

124. glycerol-3-phosphate dehydrogenase (NADP), EC 1.1.1.94
   Glycerol 3-phosphate + NADP+ → Dihydroxyacetone phosphate + H+ + NADPH  (cytosol)
   Genes: Acinetobacter_baumannii_AC30__.RAST.CDS.1379
   Rhea 11099; KEGG R00844; MetaNetX MNXR99877

125. glycerol-3-phosphate dehydrogenase (ubiquinone-8), EC 1.1.99.5
   Glycerol 3-phosphate + Ubiquinone-8 → Dihydroxyacetone phosphate + Ubiquinol-8  (cytosol)
   Genes: Acinetobacter_baumannii_AC30__.RAST.CDS.3412
   MetaNetX MNXR69074

126. glycerol-3-phosphate dehydrogenase (menaquinone-8), EC 1.1.99.5
   Glycerol 3-phosphate + Menaquinone 8 → Dihydroxyacetone phosphate + Menaquinol 8  (cytosol)
   Genes: Acinetobacter_baumannii_AC30__.RAST.CDS.3412
   MetaNetX MNXR26706

127. glycerol-3-phosphate dehydrogenase (demethylmenaquinone-8), EC 1.1.99.5
   2-Demethylmenaquinone 8 + Glycerol 3-phosphate → 2-Demethylmenaquinol 8 + Dihydroxyacetone phosphate  (cytosol)
   Genes: Acinetobacter_baumannii_AC30__.RAST.CDS.3412
   MetaNetX MNXR69075

128. glycerol 3 phosphate dehydrogenase FAD irreversible
   FAD + Glycerol 3-phosphate → Dihydroxyacetone phosphate + FADH2  (cytosol)
   Genes: Acinetobacter_baumannii_AC30__.RAST.CDS.3412

129. Phosphatidylserine syntase (n-C14:0), EC 2.7.8.8
   CDP-1,2-ditetradecanoylglycerol + L-serine → CMP + H+ + phosphatidylserine (ditetradecanoyl, n-C14:0)  (cytosol)
   Genes: Acinetobacter_baumannii_AC30__.RAST.CDS.3116
   MetaNetX MNXR69813

130. Phosphatidylserine decarboxylase (n-C14:0), EC 4.1.1.65
   H+ + phosphatidylserine (ditetradecanoyl, n-C14:0) → CO2 + phosphatidylethanolamine (ditetradecanoyl, n-C14:0)  (cytosol)
   Genes: Acinetobacter_baumannii_AC30__.RAST.CDS.83
   MetaNetX MNXR69802

131. 6-carboxyhexanoate-CoA ligase, EC 6.2.1.14
   ATP + CoA + Pimelate → AMP + Pimeloyl-CoA + Diphosphate  (cytosol)
   MetaNetX MNXR1141

132. diacylglycerol kinase (n-C12:0), EC 2.7.1.107
   1,2-Diacyl-sn-glycerol (didodecanoyl, n-C12:0) + ATP → ADP + H+ + 1,2-didodecanoyl-sn-glycerol 3-phosphate  (cytosol)
   Genes: Acinetobacter_baumannii_AC30__.RAST.CDS.383
   MetaNetX MNXR94179

133. diacylglycerol kinase (n-C14:0), EC 2.7.1.107
   1,2-Diacyl-sn-glycerol (ditetradecanoyl, n-C14:0) + ATP → ADP + H+ + 1,2-ditetradecanoyl-sn-glycerol 3-phosphate  (cytosol)
   Genes: Acinetobacter_baumannii_AC30__.RAST.CDS.383
   MetaNetX MNXR94180

134. diacylglycerol kinase (n-C14:1), EC 2.7.1.107
   1,2-Diacyl-sn-glycerol (ditetradec-7-enoyl, n-C14:1) + ATP → ADP + H+ + 1,2-ditetradec-7-enoyl-sn-glycerol 3-phosphate  (cytosol)
   Genes: Acinetobacter_baumannii_AC30__.RAST.CDS.383
   MetaNetX MNXR94181

135. diacylglycerol kinase (n-C16:0), EC 2.7.1.107
   1,2-Diacyl-sn-glycerol (dihexadecanoyl, n-C16:0) + ATP → ADP + H+ + 1,2-dihexadecanoyl-sn-glycerol 3-phosphate  (cytosol)
   Genes: Acinetobacter_baumannii_AC30__.RAST.CDS.383
   MetaNetX MNXR82117

136. diacylglycerol kinase (n-C16:1), EC 2.7.1.107
   1,2-Diacyl-sn-glycerol (dihexadec-9-enoyl, n-C16:1) + ATP → ADP + H+ + 1,2-dihexadec-9-enoyl-sn-glycerol 3-phosphate  (cytosol)
   Genes: Acinetobacter_baumannii_AC30__.RAST.CDS.383
   MetaNetX MNXR94182

137. diacylglycerol kinase (n-C18:0), EC 2.7.1.107
   1,2-Diacyl-sn-glycerol (dioctadecanoyl, n-C18:0) + ATP → ADP + H+ + 1,2-dioctadecanoyl-sn-glycerol 3-phosphate  (cytosol)
   Genes: Acinetobacter_baumannii_AC30__.RAST.CDS.383
   MetaNetX MNXR94183

138. diacylglycerol kinase (n-C18:1), EC 2.7.1.107
   1,2-Diacyl-sn-glycerol (dioctadec-11-enoyl, n-C18:1) + ATP → ADP + H+ + 1,2-dioctadec-11-enoyl-sn-glycerol 3-phosphate  (cytosol)
   Genes: Acinetobacter_baumannii_AC30__.RAST.CDS.383
   MetaNetX MNXR94184

139. Glycerophosphodiester Phosphodiesterase (Glycerophosphocholine), EC 3.1.4.2, 3.1.4.46
   sn-Glycero-3-phosphocholine + H2O → Choline + Glycerol 3-phosphate + H+  (cytosol)
   Genes: Acinetobacter_baumannii_AC30__.RAST.CDS.381 or Acinetobacter_baumannii_AC30__.RAST.CDS.3299 or Acinetobacter_baumannii_AC30__.RAST.CDS.2186
   Rhea 16064; KEGG R01030; MetaNetX MNXR100410

140. anteisoheptadecanoyl-Diacylglycerol kinase, EC 2.7.1.107
   1,2-Dianteisoheptadecanoyl-sn-glycerol + ATP → ADP + H+ + 1,2-dianteisoheptadecanoyl-sn-glycerol 3-phosphate (14-methyl-hexadecanoyl, anteiso-C17)  (cytosol)
   Genes: Acinetobacter_baumannii_AC30__.RAST.CDS.383
   MetaNetX MNXR28711

141. anteisopentadecanoyl-Diacylglycerol kinase, EC 2.7.1.107
   1,2-Dianteisopentadecanoyl-sn-glycerol + ATP → ADP + H+ + 1,2-dianteisopentadecanoyl-sn-glycerol 3-phosphate (12-methyl-tetradecanoyl, anteiso-C15)  (cytosol)
   Genes: Acinetobacter_baumannii_AC30__.RAST.CDS.383
   MetaNetX MNXR28714

142. isoheptadecanoyl-Diacylglycerol kinase, EC 2.7.1.107
   1,2-Diisoheptadecanoyl-sn-glycerol + ATP → ADP + H+ + 1,2-diisoheptadecanoyl-sn-glycerol 3-phosphate (15-methyl-hexadecanoyl, iso-C17)  (cytosol)
   Genes: Acinetobacter_baumannii_AC30__.RAST.CDS.383
   MetaNetX MNXR28710

143. isohexadecanoyl-Diacylglycerol kinase, EC 2.7.1.107
   1,2-Diisohexadecanoyl-sn-glycerol + ATP → ADP + H+ + 1,2-diisohexadecanoyl-sn-glycerol 3-phosphate (14-methyl-pentadecanoyl, iso-C16)  (cytosol)
   Genes: Acinetobacter_baumannii_AC30__.RAST.CDS.383
   MetaNetX MNXR28715

144. isopentadecanoyl-Diacylglycerol kinase, EC 2.7.1.107
   1,2-Diisopentadecanoyl-sn-glycerol + ATP → ADP + H+ + 1,2-diisopentadecanoyl-sn-glycerol 3-phosphate (13-methyl-tetradecanoyl, iso-C15)  (cytosol)
   Genes: Acinetobacter_baumannii_AC30__.RAST.CDS.383
   MetaNetX MNXR28713

145. isotetradecanoyl-Diacylglycerol kinase, EC 2.7.1.107
   1,2-Diisotetradecanoyl-sn-glycerol + ATP → ADP + H+ + 1,2-diisotetradecanoyl-sn-glycerol 3-phosphate (12-methyl-tridecanoyl, iso-C14)  (cytosol)
   Genes: Acinetobacter_baumannii_AC30__.RAST.CDS.383
   MetaNetX MNXR28712

146. Lysophospholipase L1 (2-acylglycerophosphoethanolamine, n-C12:0), EC 3.1.1.5
   1-Acyl-sn-glycero-3-phosphoethanolamine (n-C12:0) + H2O → laurate + sn-Glycero-3-phosphoethanolamine + H+  (cytosol)
   Genes: Acinetobacter_baumannii_AC30__.RAST.CDS.2591 or Acinetobacter_baumannii_AC30__.RAST.CDS.2841 or Acinetobacter_baumannii_AC30__.RAST.CDS.1328 or Acinetobacter_baumannii_AC30__.RAST.CDS.1289
   MetaNetX MNXR94194

147. Glycerophosphodiester phosphodiesterase (Glycerophosphoethanolamine), EC 3.1.4.46
   sn-Glycero-3-phosphoethanolamine + H2O → Ethanolamine + Glycerol 3-phosphate + H+  (cytosol)
   Genes: Acinetobacter_baumannii_AC30__.RAST.CDS.2186 or Acinetobacter_baumannii_AC30__.RAST.CDS.381 or Acinetobacter_baumannii_AC30__.RAST.CDS.3299
   MetaNetX MNXR2803

148. Lysophospholipase L1 (2-acylglycerophosphoethanolamine, n-C14:0), EC 3.1.1.5
   1-Acyl-sn-glycero-3-phosphoethanolamine (n-C14:0) + H2O → sn-Glycero-3-phosphoethanolamine + H+ + tetradecanoate (n-C14:0)  (cytosol)
   Genes: Acinetobacter_baumannii_AC30__.RAST.CDS.1328 or Acinetobacter_baumannii_AC30__.RAST.CDS.1289 or Acinetobacter_baumannii_AC30__.RAST.CDS.2591 or Acinetobacter_baumannii_AC30__.RAST.CDS.2841
   MetaNetX MNXR3277

149. Lysophospholipase L1 (2-acylglycerophosphoethanolamine, n-C14:1), EC 3.1.1.5
   1-Acyl-sn-glycero-3-phosphoethanolamine (n-C14:1) + H2O → sn-Glycero-3-phosphoethanolamine + H+ + tetradecenoate (n-C14:1)  (cytosol)
   Genes: Acinetobacter_baumannii_AC30__.RAST.CDS.1328 or Acinetobacter_baumannii_AC30__.RAST.CDS.1289 or Acinetobacter_baumannii_AC30__.RAST.CDS.2841 or Acinetobacter_baumannii_AC30__.RAST.CDS.2591
   MetaNetX MNXR94195

150. Lysophospholipase L1 (2-acylglycerophosphoethanolamine, n-C16:0), EC 3.1.1.5
   1-Acyl-sn-glycero-3-phosphoethanolamine (n-C16:0) + H2O → sn-Glycero-3-phosphoethanolamine + H+ + Hexadecanoate (n-C16:0)  (cytosol)
   Genes: Acinetobacter_baumannii_AC30__.RAST.CDS.1289 or Acinetobacter_baumannii_AC30__.RAST.CDS.1328 or Acinetobacter_baumannii_AC30__.RAST.CDS.2841 or Acinetobacter_baumannii_AC30__.RAST.CDS.2591
   MetaNetX MNXR3279

151. Lysophospholipase L1 (2-acylglycerophosphoethanolamine, n-C16:1), EC 3.1.1.5
   1-Acyl-sn-glycero-3-phosphoethanolamine (n-C16:1) + H2O → sn-Glycero-3-phosphoethanolamine + H+ + Hexadecenoate (n-C16:1)  (cytosol)
   Genes: Acinetobacter_baumannii_AC30__.RAST.CDS.1289 or Acinetobacter_baumannii_AC30__.RAST.CDS.1328 or Acinetobacter_baumannii_AC30__.RAST.CDS.2841 or Acinetobacter_baumannii_AC30__.RAST.CDS.2591
   MetaNetX MNXR94196

152. Lysophospholipase L1 (2-acylglycerophosphoethanolamine, n-C18:0), EC 3.1.1.5
   1-Acyl-sn-glycero-3-phosphoethanolamine (n-C18:0) + H2O → sn-Glycero-3-phosphoethanolamine + H+ + octadecanoate (n-C18:0)  (cytosol)
   Genes: Acinetobacter_baumannii_AC30__.RAST.CDS.2591 or Acinetobacter_baumannii_AC30__.RAST.CDS.2841 or Acinetobacter_baumannii_AC30__.RAST.CDS.1289 or Acinetobacter_baumannii_AC30__.RAST.CDS.1328
   MetaNetX MNXR80382

153. Lysophospholipase L1 (2-acylglycerophosphoethanolamine, n-C18:1), EC 3.1.1.5
   1-Acyl-sn-glycero-3-phosphoethanolamine (n-C18:1) + H2O → sn-Glycero-3-phosphoethanolamine + H+ + octadecenoate (n-C18:1)  (cytosol)
   Genes: Acinetobacter_baumannii_AC30__.RAST.CDS.2841 or Acinetobacter_baumannii_AC30__.RAST.CDS.2591 or Acinetobacter_baumannii_AC30__.RAST.CDS.1289 or Acinetobacter_baumannii_AC30__.RAST.CDS.1328
   MetaNetX MNXR80383

154. Lysophospholipase L1 (2-acylglycerophosphoglycerol, n-C12:0), EC 3.1.1.5
   1-Acyl-sn-glycero-3-phosphoglycerol (n-C12:0) + H2O → laurate + Glycerophosphoglycerol + H+  (cytosol)
   Genes: Acinetobacter_baumannii_AC30__.RAST.CDS.1289 or Acinetobacter_baumannii_AC30__.RAST.CDS.1328 or Acinetobacter_baumannii_AC30__.RAST.CDS.2841 or Acinetobacter_baumannii_AC30__.RAST.CDS.2591
   MetaNetX MNXR94197

155. Glycerophosphodiester phosphodiesterase (Glycerophosphoglycerol), EC 3.1.4.46
   Glycerophosphoglycerol + H2O → Glycerol 3-phosphate + Glycerol + H+  (cytosol)
   Genes: Acinetobacter_baumannii_AC30__.RAST.CDS.381 or Acinetobacter_baumannii_AC30__.RAST.CDS.3299 or Acinetobacter_baumannii_AC30__.RAST.CDS.2186
   MetaNetX MNXR69183

156. Lysophospholipase L1 (2-acylglycerophosphoglycerol, n-C14:0), EC 3.1.1.5
   1-Acyl-sn-glycero-3-phosphoglycerol (n-C14:0) + H2O → Glycerophosphoglycerol + H+ + tetradecanoate (n-C14:0)  (cytosol)
   Genes: Acinetobacter_baumannii_AC30__.RAST.CDS.1328 or Acinetobacter_baumannii_AC30__.RAST.CDS.1289 or Acinetobacter_baumannii_AC30__.RAST.CDS.2591 or Acinetobacter_baumannii_AC30__.RAST.CDS.2841
   MetaNetX MNXR94198

157. Lysophospholipase L1 (2-acylglycerophosphoglycerol, n-C14:1), EC 3.1.1.5
   1-Acyl-sn-glycero-3-phosphoglycerol (n-C14:1) + H2O → Glycerophosphoglycerol + H+ + tetradecenoate (n-C14:1)  (cytosol)
   Genes: Acinetobacter_baumannii_AC30__.RAST.CDS.2841 or Acinetobacter_baumannii_AC30__.RAST.CDS.2591 or Acinetobacter_baumannii_AC30__.RAST.CDS.1289 or Acinetobacter_baumannii_AC30__.RAST.CDS.1328
   MetaNetX MNXR94199

158. Lysophospholipase L1 (2-acylglycerophosphoglycerol, n-C16:0), EC 3.1.1.5
   1-Acyl-sn-glycero-3-phosphoglycerol (n-C16:0) + H2O → Glycerophosphoglycerol + H+ + Hexadecanoate (n-C16:0)  (cytosol)
   Genes: Acinetobacter_baumannii_AC30__.RAST.CDS.2591 or Acinetobacter_baumannii_AC30__.RAST.CDS.2841 or Acinetobacter_baumannii_AC30__.RAST.CDS.1328 or Acinetobacter_baumannii_AC30__.RAST.CDS.1289
   MetaNetX MNXR94200

159. Lysophospholipase L1 (2-acylglycerophosphoglycerol, n-C16:1), EC 3.1.1.5
   1-Acyl-sn-glycero-3-phosphoglycerol (n-C16:1) + H2O → Glycerophosphoglycerol + H+ + Hexadecenoate (n-C16:1)  (cytosol)
   Genes: Acinetobacter_baumannii_AC30__.RAST.CDS.2591 or Acinetobacter_baumannii_AC30__.RAST.CDS.2841 or Acinetobacter_baumannii_AC30__.RAST.CDS.1289 or Acinetobacter_baumannii_AC30__.RAST.CDS.1328
   MetaNetX MNXR94201

160. Lysophospholipase L1 (2-acylglycerophosphoglycerol, n-C18:0), EC 3.1.1.5
   1-Acyl-sn-glycero-3-phosphoglycerol (n-C18:0) + H2O → Glycerophosphoglycerol + H+ + octadecanoate (n-C18:0)  (cytosol)
   Genes: Acinetobacter_baumannii_AC30__.RAST.CDS.2591 or Acinetobacter_baumannii_AC30__.RAST.CDS.2841 or Acinetobacter_baumannii_AC30__.RAST.CDS.1289 or Acinetobacter_baumannii_AC30__.RAST.CDS.1328
   MetaNetX MNXR94202

161. Lysophospholipase L1 (2-acylglycerophosphoglycerol, n-C18:1), EC 3.1.1.5
   1-Acyl-sn-glycero-3-phosphoglycerol (n-C18:1) + H2O → Glycerophosphoglycerol + H+ + octadecenoate (n-C18:1)  (cytosol)
   Genes: Acinetobacter_baumannii_AC30__.RAST.CDS.1328 or Acinetobacter_baumannii_AC30__.RAST.CDS.1289 or Acinetobacter_baumannii_AC30__.RAST.CDS.2591 or Acinetobacter_baumannii_AC30__.RAST.CDS.2841
   MetaNetX MNXR69346

162. Lysophospholipase L2 (2-acylglycerophosphotidate, n-C12:0), EC 3.1.1.5
   2-dodecanoyl-sn-glycerol 3-phosphate + H2O → laurate + Glycerol 3-phosphate + 2 H+  (cytosol)
   Genes: Acinetobacter_baumannii_AC30__.RAST.CDS.1328 or Acinetobacter_baumannii_AC30__.RAST.CDS.1289 or Acinetobacter_baumannii_AC30__.RAST.CDS.2591 or Acinetobacter_baumannii_AC30__.RAST.CDS.2841
   MetaNetX MNXR69347

163. Lysophospholipase L2 (2-acylglycerophosphotidate, n-C14:0), EC 3.1.1.5
   2-tetradecanoyl-sn-glycerol 3-phosphate + H2O → Glycerol 3-phosphate + 2 H+ + tetradecanoate (n-C14:0)  (cytosol)
   Genes: Acinetobacter_baumannii_AC30__.RAST.CDS.2841 or Acinetobacter_baumannii_AC30__.RAST.CDS.2591 or Acinetobacter_baumannii_AC30__.RAST.CDS.1328 or Acinetobacter_baumannii_AC30__.RAST.CDS.1289
   MetaNetX MNXR69348

164. Lysophospholipase L2 (2-acylglycerophosphotidate, n-C14:1), EC 3.1.1.5
   2-tetradec-7-enoyl-sn-glycerol 3-phosphate + H2O → Glycerol 3-phosphate + 2 H+ + tetradecenoate (n-C14:1)  (cytosol)
   Genes: Acinetobacter_baumannii_AC30__.RAST.CDS.2841 or Acinetobacter_baumannii_AC30__.RAST.CDS.2591 or Acinetobacter_baumannii_AC30__.RAST.CDS.1328 or Acinetobacter_baumannii_AC30__.RAST.CDS.1289
   MetaNetX MNXR69349

165. Lysophospholipase L2 (2-acylglycerophosphotidate, n-C16:0), EC 3.1.1.5
   2-hexadecanoyl-sn-glycerol 3-phosphate + H2O → Glycerol 3-phosphate + 2 H+ + Hexadecanoate (n-C16:0)  (cytosol)
   Genes: Acinetobacter_baumannii_AC30__.RAST.CDS.1289 or Acinetobacter_baumannii_AC30__.RAST.CDS.1328 or Acinetobacter_baumannii_AC30__.RAST.CDS.2841 or Acinetobacter_baumannii_AC30__.RAST.CDS.2591
   MetaNetX MNXR83224

166. Lysophospholipase L2 (2-acylglycerophosphotidate, n-C16:1), EC 3.1.1.5
   2-hexadec-9-enoyl-sn-glycerol 3-phosphate + H2O → Glycerol 3-phosphate + 2 H+ + Hexadecenoate (n-C16:1)  (cytosol)
   Genes: Acinetobacter_baumannii_AC30__.RAST.CDS.1289 or Acinetobacter_baumannii_AC30__.RAST.CDS.1328 or Acinetobacter_baumannii_AC30__.RAST.CDS.2591 or Acinetobacter_baumannii_AC30__.RAST.CDS.2841
   MetaNetX MNXR80385

167. Lysophospholipase L2 (2-acylglycerophosphotidate, n-C18:0), EC 3.1.1.5
   2-octadecanoyl-sn-glycerol 3-phosphate + H2O → Glycerol 3-phosphate + 2 H+ + octadecanoate (n-C18:0)  (cytosol)
   Genes: Acinetobacter_baumannii_AC30__.RAST.CDS.2591 or Acinetobacter_baumannii_AC30__.RAST.CDS.2841 or Acinetobacter_baumannii_AC30__.RAST.CDS.1328 or Acinetobacter_baumannii_AC30__.RAST.CDS.1289
   MetaNetX MNXR83225

168. Lysophospholipase L2 (2-acylglycerophosphotidate, n-C18:1), EC 3.1.1.5
   2-octadec-11-enoyl-sn-glycerol 3-phosphate + H2O → Glycerol 3-phosphate + 2 H+ + octadecenoate (n-C18:1)  (cytosol)
   Genes: Acinetobacter_baumannii_AC30__.RAST.CDS.2841 or Acinetobacter_baumannii_AC30__.RAST.CDS.2591 or Acinetobacter_baumannii_AC30__.RAST.CDS.1289 or Acinetobacter_baumannii_AC30__.RAST.CDS.1328
   MetaNetX MNXR69352

169. Lysophospholipase L2 (2-acylglycerophosphoethanolamine, n-C12:0), EC 3.1.1.5
   2-Acyl-sn-glycero-3-phosphoethanolamine (n-C12:0) + H2O → laurate + sn-Glycero-3-phosphoethanolamine + H+  (cytosol)
   Genes: Acinetobacter_baumannii_AC30__.RAST.CDS.2841 or Acinetobacter_baumannii_AC30__.RAST.CDS.2591 or Acinetobacter_baumannii_AC30__.RAST.CDS.1289 or Acinetobacter_baumannii_AC30__.RAST.CDS.1328
   MetaNetX MNXR94217

170. Lysophospholipase L2 (2-acylglycerophosphoethanolamine, n-C14:0), EC 3.1.1.5
   2-Acyl-sn-glycero-3-phosphoethanolamine (n-C14:0) + H2O → sn-Glycero-3-phosphoethanolamine + H+ + tetradecanoate (n-C14:0)  (cytosol)
   Genes: Acinetobacter_baumannii_AC30__.RAST.CDS.1328 or Acinetobacter_baumannii_AC30__.RAST.CDS.1289 or Acinetobacter_baumannii_AC30__.RAST.CDS.2841 or Acinetobacter_baumannii_AC30__.RAST.CDS.2591
   MetaNetX MNXR3312

171. Lysophospholipase L2 (2-acylglycerophosphoethanolamine, n-C14:1), EC 3.1.1.5
   2-Acyl-sn-glycero-3-phosphoethanolamine (n-C14:1) + H2O → sn-Glycero-3-phosphoethanolamine + H+ + tetradecenoate (n-C14:1)  (cytosol)
   Genes: Acinetobacter_baumannii_AC30__.RAST.CDS.2591 or Acinetobacter_baumannii_AC30__.RAST.CDS.2841 or Acinetobacter_baumannii_AC30__.RAST.CDS.1328 or Acinetobacter_baumannii_AC30__.RAST.CDS.1289
   MetaNetX MNXR94218

172. Lysophospholipase L2 (2-acylglycerophosphoethanolamine, n-C16:0), EC 3.1.1.5
   2-Acyl-sn-glycero-3-phosphoethanolamine (n-C16:0) + H2O → sn-Glycero-3-phosphoethanolamine + H+ + Hexadecanoate (n-C16:0)  (cytosol)
   Genes: Acinetobacter_baumannii_AC30__.RAST.CDS.2841 or Acinetobacter_baumannii_AC30__.RAST.CDS.2591 or Acinetobacter_baumannii_AC30__.RAST.CDS.1289 or Acinetobacter_baumannii_AC30__.RAST.CDS.1328
   MetaNetX MNXR69370

173. Lysophospholipase L2 (2-acylglycerophosphoethanolamine, n-C16:1), EC 3.1.1.5
   2-Acyl-sn-glycero-3-phosphoethanolamine (n-C16:1) + H2O → sn-Glycero-3-phosphoethanolamine + H+ + Hexadecenoate (n-C16:1)  (cytosol)
   Genes: Acinetobacter_baumannii_AC30__.RAST.CDS.2591 or Acinetobacter_baumannii_AC30__.RAST.CDS.2841 or Acinetobacter_baumannii_AC30__.RAST.CDS.1289 or Acinetobacter_baumannii_AC30__.RAST.CDS.1328
   MetaNetX MNXR94219

174. Lysophospholipase L2 (2-acylglycerophosphoethanolamine, n-C18:0), EC 3.1.1.5
   2-Acyl-sn-glycero-3-phosphoethanolamine (n-C18:0) + H2O → sn-Glycero-3-phosphoethanolamine + H+ + octadecanoate (n-C18:0)  (cytosol)
   Genes: Acinetobacter_baumannii_AC30__.RAST.CDS.2841 or Acinetobacter_baumannii_AC30__.RAST.CDS.2591 or Acinetobacter_baumannii_AC30__.RAST.CDS.1289 or Acinetobacter_baumannii_AC30__.RAST.CDS.1328
   MetaNetX MNXR69371

175. Lysophospholipase L2 (2-acylglycerophosphoethanolamine, n-C18:1), EC 3.1.1.5
   2-Acyl-sn-glycero-3-phosphoethanolamine (n-C18:1) + H2O → sn-Glycero-3-phosphoethanolamine + H+ + octadecenoate (n-C18:1)  (cytosol)
   Genes: Acinetobacter_baumannii_AC30__.RAST.CDS.1328 or Acinetobacter_baumannii_AC30__.RAST.CDS.1289 or Acinetobacter_baumannii_AC30__.RAST.CDS.2841 or Acinetobacter_baumannii_AC30__.RAST.CDS.2591
   MetaNetX MNXR94220

176. Lysophospholipase L2 (2-acylglycerophosphoglycerol, n-C12:0), EC 3.1.1.5
   2-Acyl-sn-glycero-3-phosphoglycerol (n-C12:0) + H2O → laurate + Glycerophosphoglycerol + H+  (cytosol)
   Genes: Acinetobacter_baumannii_AC30__.RAST.CDS.1328 or Acinetobacter_baumannii_AC30__.RAST.CDS.1289 or Acinetobacter_baumannii_AC30__.RAST.CDS.2841 or Acinetobacter_baumannii_AC30__.RAST.CDS.2591
   MetaNetX MNXR94221

177. Lysophospholipase L2 (2-acylglycerophosphoglycerol, n-C14:0), EC 3.1.1.5
   2-Acyl-sn-glycero-3-phosphoglycerol (n-C14:0) + H2O → Glycerophosphoglycerol + H+ + tetradecanoate (n-C14:0)  (cytosol)
   Genes: Acinetobacter_baumannii_AC30__.RAST.CDS.2841 or Acinetobacter_baumannii_AC30__.RAST.CDS.2591 or Acinetobacter_baumannii_AC30__.RAST.CDS.1328 or Acinetobacter_baumannii_AC30__.RAST.CDS.1289
   MetaNetX MNXR94222

178. Lysophospholipase L2 (2-acylglycerophosphoglycerol, n-C14:1), EC 3.1.1.5
   2-Acyl-sn-glycero-3-phosphoglycerol (n-C14:1) + H2O → Glycerophosphoglycerol + H+ + tetradecenoate (n-C14:1)  (cytosol)
   Genes: Acinetobacter_baumannii_AC30__.RAST.CDS.1289 or Acinetobacter_baumannii_AC30__.RAST.CDS.1328 or Acinetobacter_baumannii_AC30__.RAST.CDS.2841 or Acinetobacter_baumannii_AC30__.RAST.CDS.2591
   MetaNetX MNXR94223

179. Lysophospholipase L2 (2-acylglycerophosphoglycerol, n-C16:0), EC 3.1.1.5
   2-Acyl-sn-glycero-3-phosphoglycerol (n-C16:0) + H2O → Glycerophosphoglycerol + H+ + Hexadecanoate (n-C16:0)  (cytosol)
   Genes: Acinetobacter_baumannii_AC30__.RAST.CDS.1289 or Acinetobacter_baumannii_AC30__.RAST.CDS.1328 or Acinetobacter_baumannii_AC30__.RAST.CDS.2591 or Acinetobacter_baumannii_AC30__.RAST.CDS.2841
   MetaNetX MNXR94224

180. Lysophospholipase L2 (2-acylglycerophosphoglycerol, n-C16:1), EC 3.1.1.5
   2-Acyl-sn-glycero-3-phosphoglycerol (n-C16:1) + H2O → Glycerophosphoglycerol + H+ + Hexadecenoate (n-C16:1)  (cytosol)
   Genes: Acinetobacter_baumannii_AC30__.RAST.CDS.1289 or Acinetobacter_baumannii_AC30__.RAST.CDS.1328 or Acinetobacter_baumannii_AC30__.RAST.CDS.2841 or Acinetobacter_baumannii_AC30__.RAST.CDS.2591
   MetaNetX MNXR94225

181. Lysophospholipase L2 (2-acylglycerophosphoglycerol, n-C18:0), EC 3.1.1.5
   2-Acyl-sn-glycero-3-phosphoglycerol (n-C18:0) + H2O → Glycerophosphoglycerol + H+ + octadecanoate (n-C18:0)  (cytosol)
   Genes: Acinetobacter_baumannii_AC30__.RAST.CDS.2591 or Acinetobacter_baumannii_AC30__.RAST.CDS.2841 or Acinetobacter_baumannii_AC30__.RAST.CDS.1328 or Acinetobacter_baumannii_AC30__.RAST.CDS.1289
   MetaNetX MNXR94226

182. Lysophospholipase L2 (2-acylglycerophosphoglycerol, n-C18:1), EC 3.1.1.5
   2-Acyl-sn-glycero-3-phosphoglycerol (n-C18:1) + H2O → Glycerophosphoglycerol + H+ + octadecenoate (n-C18:1)  (cytosol)
   Genes: Acinetobacter_baumannii_AC30__.RAST.CDS.2841 or Acinetobacter_baumannii_AC30__.RAST.CDS.2591 or Acinetobacter_baumannii_AC30__.RAST.CDS.1289 or Acinetobacter_baumannii_AC30__.RAST.CDS.1328
   MetaNetX MNXR94227

Subsystem: Glycerophospholipid metabolism